Model Exported from COBRA Toolbox (emilpaulitz/PCM): Nitrogen metabolism
Organism: an organism or community that the file does not name
8 reactions and 20 genes.

reaction | equation | compartment | EC | gene rule | PMID
L-glutamate:ferredoxin oxidoreductase (transaminating) | alpha-Ketoglutarate, 2-Oxoglutarate + Glutamine + 2 H+, proton + 2 Reduced ferredoxin -> 2 Glutamate + 2 Oxidized ferredoxin | chloroplast | 1.4.7.1 | LOC122051435 or LOC122055660 or lcl_NC_055990.1_prot_XP_042468513.1_894 or lcl_NC_055990.1_prot_XP_042468514.1_895 or lcl_NC_055991.1_prot_XP_042473131.1_588 or lcl_NC_056004.1_prot_XP_042440891.1_16 or lcl_NC_056004.1_prot_XP_042440892.1_17 or lcl_NC_056004.1_prot_XP_042440893.1_18 or lcl_NC_056006.1_prot_XP_042448208.1_2050 or lcl_NC_056006.1_prot_XP_042448209.1_2051 or lcl_NC_056006.1_prot_XP_042448210.1_2052 or lcl_NC_056007.1_prot_XP_042448324.1_2119 or lcl_NC_056007.1_prot_XP_042448325.1_2120 or lcl_NC_056007.1_prot_XP_042448327.1_2121 | -
L-glutamate:NAD+ oxidoreductase (deaminating) | H2O, water + Nicotinamide adenine dinucleotide + Glutamate <-> Nicotinamide adenine dinucleotide - reduced + Ammonia + alpha-Ketoglutarate, 2-Oxoglutarate + H+, proton | chloroplast | 1.4.1.14, 1.4.1.2, 1.4.1.3 | lcl_NC_056004.1_prot_XP_042440891.1_16 or lcl_NC_056004.1_prot_XP_042440892.1_17 or lcl_NC_056004.1_prot_XP_042440893.1_18 or lcl_NC_056006.1_prot_XP_042448208.1_2050 or lcl_NC_056006.1_prot_XP_042448209.1_2051 or lcl_NC_056006.1_prot_XP_042448210.1_2052 or lcl_NC_056007.1_prot_XP_042448324.1_2119 or lcl_NC_056007.1_prot_XP_042448325.1_2120 or lcl_NC_056007.1_prot_XP_042448327.1_2121 | -
L-glutamate:NAD+ oxidoreductase (transaminating) | Nicotinamide adenine dinucleotide - reduced + alpha-Ketoglutarate, 2-Oxoglutarate + Glutamine + H+, proton -> Nicotinamide adenine dinucleotide + 2 Glutamate | chloroplast | 1.4.1.14 | lcl_NC_056004.1_prot_XP_042440891.1_16 or lcl_NC_056004.1_prot_XP_042440892.1_17 or lcl_NC_056004.1_prot_XP_042440893.1_18 or lcl_NC_056006.1_prot_XP_042448208.1_2050 or lcl_NC_056006.1_prot_XP_042448209.1_2051 or lcl_NC_056006.1_prot_XP_042448210.1_2052 or lcl_NC_056007.1_prot_XP_042448324.1_2119 or lcl_NC_056007.1_prot_XP_042448325.1_2120 or lcl_NC_056007.1_prot_XP_042448327.1_2121 | -
L-glutamate:NADP+ oxidoreductase (transaminating) | Nicotinamide adenine dinucleotide phosphate - reduced + alpha-Ketoglutarate, 2-Oxoglutarate + Glutamine + H+, proton -> Nicotinamide adenine dinucleotide phosphate + 2 Glutamate | chloroplast | 1.4.1.13 | lcl_NC_056004.1_prot_XP_042440891.1_16 or lcl_NC_056004.1_prot_XP_042440892.1_17 or lcl_NC_056004.1_prot_XP_042440893.1_18 or lcl_NC_056006.1_prot_XP_042448208.1_2050 or lcl_NC_056006.1_prot_XP_042448209.1_2051 or lcl_NC_056006.1_prot_XP_042448210.1_2052 or lcl_NC_056007.1_prot_XP_042448324.1_2119 or lcl_NC_056007.1_prot_XP_042448325.1_2120 or lcl_NC_056007.1_prot_XP_042448327.1_2121 | -
ATP:carbamate phosphotransferase | Adenosine 5-triphosphate + Carbamate <-> Adenosine 5-diphosphate + H+, proton + Carbamoyl phosphate | chloroplast | 6.3.5.5 | lcl_NC_055991.1_prot_XP_042473484.1_958 | -
carbonate hydro-lyase (carbon-dioxide-forming) | H+, proton + Bicarbonate <-> H2O, water + CO2, carbon dioxide | chloroplast | 4.2.1.1 | LOC121968535 or LOC122002612 or LOC122006855 or LOC122052548 | -
carbon-dioxide:ammonia ligase (ADP-forming,carbamate-phosphorylating) | H2O, water + 2 Adenosine 5-triphosphate + CO2, carbon dioxide + Ammonia -> 2 Adenosine 5-diphosphate + Orthophosphate + 3 H+, proton + Carbamoyl phosphate | chloroplast | 6.3.4.16 | lcl_NC_055991.1_prot_XP_042473484.1_958 | -
carbamate hydro-lyase; | H+, proton + Bicarbonate + Cyanate -> CO2, carbon dioxide + Carbamate | chloroplast | 4.2.1.104 | Potri.010G068200 | -